One subsystem of Anaerotruncus_sp__G3(2012)_SEED_model (LuisSoares/MMinte), a genome-scale metabolic model of Anaerotruncus sp. G3(2012): 11 reactions and 10 genes.
The model file names no subsystems; reactions are grouped by the subsystem or pathway that their identifiers have in BiGG, VMH, KEGG or MetaCyc, so a group may be only a fragment of its pathway.

1. 5-methyltetrahydrofolate:NADP+ oxidoreductase, EC 1.5.1.20
   NADP + 5-Methyltetrahydrofolate ⇌ NADPH + H+ + 5-10-Methylenetetrahydrofolate  (cytosol_0)
   Genes: fig|1235835.3.peg.1405

2. 5,10-methylenetetrahydrofolate:NADP+ oxidoreductase, EC 1.5.1.5
   NADP + 5-10-Methylenetetrahydrofolate ⇌ NADPH + 5-10-Methenyltetrahydrofolate  (cytosol_0)
   Genes: fig|1235835.3.peg.558 and fig|1235835.3.peg.558

3. 5,10-Methenyltetrahydrofolate 5-hydrolase(decyclizing), EC 3.5.4.9
   H2O + 5-10-Methenyltetrahydrofolate ⇌ H+ + 10-Formyltetrahydrofolate  (cytosol_0)
   Genes: fig|1235835.3.peg.3291 or (fig|1235835.3.peg.558 and fig|1235835.3.peg.558)

4. Formate:tetrahydrofolate ligase (ADP-forming), EC 6.3.4.3
   ATP + Formate + Tetrahydrofolate ⇌ ADP + Phosphate + 10-Formyltetrahydrofolate  (cytosol_0)
   Genes: fig|1235835.3.peg.3291

5. rxn03005, EC 2.1.2.2
   2 H+ + Tetrahydrofolate + N-Formyl-GAR ⇌ H2O + 5-10-Methenyltetrahydrofolate + GAR  (cytosol_0)
   Genes: RefSeq.1235835.3.ASTA01000031.CDS.123609.124208.fwd or fig|1235835.3.peg.1508

6. S Aminomethyldihydrolipoylprotein 6S tetrahydrofolate aminomethyltransferase ammonia forming, EC 2.1.2.10
   H2O + 5-10-Methenyltetrahydrofolate ⇌ H+ + 5-Formyltetrahydrofolate  (cytosol_0)
   Genes: RefSeq.1235835.3.ASTA01000031.CDS.123609.124208.fwd or fig|1235835.3.peg.1508

7. 5-Formyltetrahydrofolate:L-glutamate N-formiminotransferase, EC 2.1.2.5
   L-Glutamate + 5-Formyltetrahydrofolate ⇌ H+ + Tetrahydrofolate + N-Formyl-L-glutamate  (cytosol_0)
   Genes: fig|1235835.3.peg.1185 or RefSeq.1235835.3.ASTA01000020.CDS.38143.39063.fwd

8. 5,6,7,8-Tetrahydrofolate:NADP+ oxidoreductase, EC 1.5.1.3
   NADP + Tetrahydrofolate ⇌ NADPH + H+ + Dihydrofolate  (cytosol_0)
   Genes: fig|1235835.3.peg.877

9. Dihydrofolate:NADP+ oxidoreductase, EC 1.5.1.3
   NADP + Dihydrofolate ⇌ NADPH + H+ + Folate  (cytosol_0)
   Genes: fig|1235835.3.peg.877

10. 5-Formyltetrahydrofolate cyclo-ligase (ADP-forming), EC 6.3.3.2
   ATP + 5-Formyltetrahydrofolate → ADP + Phosphate + 5-10-Methenyltetrahydrofolate  (cytosol_0)
   Genes: RefSeq.1235835.3.ASTA01000002.CDS.56373.56993.fwd or fig|1235835.3.peg.100

11. 5-methyltetrahydrofolate:NAD+ oxidoreductase, EC 1.5.1.20
   NAD + 5-Methyltetrahydrofolate ⇌ NADH + H+ + 5-10-Methylenetetrahydrofolate  (cytosol_0)
   Genes: fig|1235835.3.peg.1405

Subsystem: One carbon pool by folate